Fructose and Mannose Metabolism in Mus musculus
Subsystem of RAW264_7_v3 (chebaleksandr/MACROPHAGE_BI_2018), a genome-scale metabolic model of Mus musculus. It holds 6 reactions and 13 genes.

1. D sorbitol reductase, EC 1.1.1.19, 1.1.1.2, 1.1.1.21
   D-Glucose + H+ + NADPH → NADP+ + D-Sorbitol  (cytoplasm)
   Genes: (Akr7a5) or (Akr1a1) or (Akr1b1) or (Akr1a1)

2. D sorbitol dehydrogenase  D fructose producing, EC 1.1.1.14, 1.1.1.15
   NAD+ + D-Sorbitol → D-Fructose + H+ + NADH  (cytoplasm)
   Genes: Sord

3. Hexokinase (D-fructose:ATP), EC 2.7.1.1, 2.7.1.4
   ATP + D-Fructose → ADP + D-Fructose 6-phosphate + H+  (cytoplasm)
   Genes: (Hk1) or (Gck) or (Hk1) or (Hk1) or (Hk3) or (Gck) or (Hk2) or (Gck) or (Hk1) or (Hkdc1) or (Hk1)

4. Ketohexokinase, EC 2.7.1.3
   ATP + D-Fructose → ADP + D-Fructose 1-phosphate + H+  (cytoplasm)
   Genes: (Khk) or (Khk)

5. D Fructose 1 phosphate D glyceraldehyde 3 phosphate lyase, EC 4.1.2.13
   D-Fructose 1-phosphate ⇌ Dihydroxyacetone phosphate + D-Glyceraldehyde  (cytoplasm)
   Genes: (Aldoa) or (Aldoa) or (Aldoa) or (Aldob) or (Aldoc)

6. Triokinase, EC 2.7.1.28
   ATP + D-Glyceraldehyde → ADP + Glyceraldehyde 3-phosphate + H+  (cytoplasm)